One subsystem of Path2Models BMID000000140365, a genome-scale metabolic model of Bacillus halodurans (strain ATCC BAA-125 / DSM 18197 / FERM 7344 / JCM 9153 / C-125): 2 reactions and 2 genes.
The model assigns no subsystems; reactions are grouped by the KEGG pathway of their KEGG reaction, so a group may be only a fragment of its pathway. Arrows are two-way because the pipeline did not curate directions.

1. acetyl-CoA:demethylphosphinothricin N-acetyltransferase, EC 2.3.1.-
   H(+) + CoA + N-acetyl demethylphosphinothricin ⇌ acetyl-CoA(4-) + demethyl-phosphinothricin  (intracellular)
   Genes: BH0433

2. phosphoenolpyruvate 2,3-phosphonomutase, EC 5.4.2.9
   H(+) + phosphoenolpyruvate ⇌ 3-phosphonatopyruvate  (intracellular)
   Genes: MetaCyc_GJC5_4025_MONOMER

Genes: BH0433, MetaCyc_GJC5_4025_MONOMER

Subsystem: Phosphonate and phosphinate metabolism